ecModel_batch (SysBioChalmers/EnzymeConstrained_humanModels): Leukotriene metabolism (part 6 of 11)
Organism: Homo sapiens
2101 reactions and 206 genes.

984. (arm)
   10,11-dihydro-LTB4-CoA + AMP + PPi -> pmet_HMR_1263  (cytosol)
   Genes: ACSL4 or ACSBG1 or ACSL3 or ACSBG2 or SLC27A2 or ACSL1 or ACSL6 or ACSL5 or MEIKIN

985. (No1)
   0.00023148 prot_O60488 [extracellular] + pmet_HMR_1263 [cytosol] -> 10,11-dihydro-LTB4 [cytosol] + ATP [cytosol] + CoA [cytosol]
   Genes: ACSL4

986. (No2)
   0.00023148 prot_Q96GR2 [extracellular] + pmet_HMR_1263 [cytosol] -> 10,11-dihydro-LTB4 [cytosol] + ATP [cytosol] + CoA [cytosol]
   Genes: ACSBG1

987. (No3)
   0.00023148 prot_O95573 [extracellular] + pmet_HMR_1263 [cytosol] -> 10,11-dihydro-LTB4 [cytosol] + ATP [cytosol] + CoA [cytosol]
   Genes: ACSL3

988. (No4)
   0.00023148 prot_Q5FVE4 [extracellular] + pmet_HMR_1263 [cytosol] -> 10,11-dihydro-LTB4 [cytosol] + ATP [cytosol] + CoA [cytosol]
   Genes: ACSBG2

989. (No5)
   0.00023148 prot_O14975 [extracellular] + pmet_HMR_1263 [cytosol] -> 10,11-dihydro-LTB4 [cytosol] + ATP [cytosol] + CoA [cytosol]
   Genes: SLC27A2

990. (No6)
   0.00023148 prot_P33121 [extracellular] + pmet_HMR_1263 [cytosol] -> 10,11-dihydro-LTB4 [cytosol] + ATP [cytosol] + CoA [cytosol]
   Genes: ACSL1

991. (No7)
   0.00023148 prot_Q9UKU0 [extracellular] + pmet_HMR_1263 [cytosol] -> 10,11-dihydro-LTB4 [cytosol] + ATP [cytosol] + CoA [cytosol]
   Genes: ACSL6

992. (No8)
   0.00023148 prot_Q9ULC5 [extracellular] + pmet_HMR_1263 [cytosol] -> 10,11-dihydro-LTB4 [cytosol] + ATP [cytosol] + CoA [cytosol]
   Genes: ACSL5

993. (No9)
   0.00023148 prot_A0A087WXM9 [extracellular] + pmet_HMR_1263 [cytosol] -> 10,11-dihydro-LTB4 [cytosol] + ATP [cytosol] + CoA [cytosol]
   Genes: MEIKIN

994. (reversible) (No2)
   0.0095785 prot_Q96GR2 [extracellular] + pmet_HMR_1263_REV [cytosol] -> 10,11-dihydro-LTB4-CoA [cytosol] + AMP [cytosol] + PPi [cytosol]
   Genes: ACSBG1

995. (reversible) (No3)
   0.0095785 prot_O95573 [extracellular] + pmet_HMR_1263_REV [cytosol] -> 10,11-dihydro-LTB4-CoA [cytosol] + AMP [cytosol] + PPi [cytosol]
   Genes: ACSL3

996. (reversible) (No4)
   0.0095785 prot_Q5FVE4 [extracellular] + pmet_HMR_1263_REV [cytosol] -> 10,11-dihydro-LTB4-CoA [cytosol] + AMP [cytosol] + PPi [cytosol]
   Genes: ACSBG2

997. (reversible) (No5)
   0.0095785 prot_O14975 [extracellular] + pmet_HMR_1263_REV [cytosol] -> 10,11-dihydro-LTB4-CoA [cytosol] + AMP [cytosol] + PPi [cytosol]
   Genes: SLC27A2

998. (reversible) (No6)
   0.0095785 prot_P33121 [extracellular] + pmet_HMR_1263_REV [cytosol] -> 10,11-dihydro-LTB4-CoA [cytosol] + AMP [cytosol] + PPi [cytosol]
   Genes: ACSL1

999. (reversible) (No7)
   0.0095785 prot_Q9UKU0 [extracellular] + pmet_HMR_1263_REV [cytosol] -> 10,11-dihydro-LTB4-CoA [cytosol] + AMP [cytosol] + PPi [cytosol]
   Genes: ACSL6

1000. (reversible) (No8)
   0.0095785 prot_Q9ULC5 [extracellular] + pmet_HMR_1263_REV [cytosol] -> 10,11-dihydro-LTB4-CoA [cytosol] + AMP [cytosol] + PPi [cytosol]
   Genes: ACSL5

1001. (reversible) (No9)
   0.0095785 prot_A0A087WXM9 [extracellular] + pmet_HMR_1263_REV [cytosol] -> 10,11-dihydro-LTB4-CoA [cytosol] + AMP [cytosol] + PPi [cytosol]
   Genes: MEIKIN

1002. (No2)
   1.5518e-06 prot_P16152 [extracellular] + pmet_HMR_1231 [cytosol] -> 10,11-dihydro-LTB4 [cytosol] + NADP+ [cytosol]
   Genes: CBR1

1003. (No3)
   1.5518e-06 prot_O75828 [extracellular] + pmet_HMR_1231 [cytosol] -> 10,11-dihydro-LTB4 [cytosol] + NADP+ [cytosol]
   Genes: CBR3

1004. (reversible) (arm)
   10,11-dihydro-12-oxo-LTB4 + H+ + NADPH -> pmet_HMR_1280_REV  (cytosol)
   Genes: DHRS4 or CBR1 or CBR3

1005. (reversible) (No1)
   1.5518e-06 prot_Q9BTZ2 [extracellular] + pmet_HMR_1280_REV [cytosol] -> 10,11-dihydro-12-epi-LTB4 [cytosol] + NADP+ [cytosol]
   Genes: DHRS4

1006. (reversible) (No2)
   1.5518e-06 prot_P16152 [extracellular] + pmet_HMR_1280_REV [cytosol] -> 10,11-dihydro-12-epi-LTB4 [cytosol] + NADP+ [cytosol]
   Genes: CBR1

1007. (reversible) (No3)
   1.5518e-06 prot_O75828 [extracellular] + pmet_HMR_1280_REV [cytosol] -> 10,11-dihydro-12-epi-LTB4 [cytosol] + NADP+ [cytosol]
   Genes: CBR3

1008. (No2)
   1.1431e-06 prot_P16152 [extracellular] + pmet_HMR_1280 [cytosol] -> 10,11-dihydro-12-oxo-LTB4 [cytosol] + H+ [cytosol] + NADPH [cytosol]
   Genes: CBR1

1009. (No3)
   1.1431e-06 prot_O75828 [extracellular] + pmet_HMR_1280 [cytosol] -> 10,11-dihydro-12-oxo-LTB4 [cytosol] + H+ [cytosol] + NADPH [cytosol]
   Genes: CBR3

1010. (arm)
   H2O + leukotriene A4 -> pmet_HMR_1080  (cytosol)
   Genes: LTA4H or RNPEP

1011. (No1)
   0.00013355 prot_P09960 [extracellular] + pmet_HMR_1080 [cytosol] -> leukotriene B4 [cytosol]
   Genes: LTA4H

1012. (arm)
   leukotriene B4 + NAD+ -> pmet_HMR_1100  (cytosol)
   Genes: DHRS4 or CBR1 or CBR3

1013. (No1)
   1.1292e-06 prot_Q9BTZ2 [extracellular] + pmet_HMR_1100 [cytosol] -> 12-keto-LTB4 [cytosol] + H+ [cytosol] + NADH [cytosol]
   Genes: DHRS4

1014. (arm)
   12-keto-LTB4 + H+ + NADPH + O2 -> pmet_HMR_1107  (cytosol)
   Genes: CYP4F11 or CYP4F22 or CYP4F2 or CYP4F8 or CYP4F3

1015. (No1)
   0.0006065 prot_Q9HBI6 [extracellular] + pmet_HMR_1107 [cytosol] -> 12-oxo-20-hydroxy-LTB4 [cytosol] + H2O [cytosol] + NADP+ [cytosol]
   Genes: CYP4F11

1016. (arm)
   12-oxo-20-hydroxy-LTB4 + H+ + NADPH + O2 -> pmet_HMR_1109  (cytosol)
   Genes: CYP4F11 or CYP4F22 or CYP4F2 or CYP4F8 or CYP4F3

1017. (No1)
   0.0006065 prot_Q9HBI6 [extracellular] + pmet_HMR_1109 [cytosol] -> 12-oxo-20-dihydroxy-LTB4 [cytosol] + H2O [cytosol] + NADP+ [cytosol]
   Genes: CYP4F11

1018. (No2)
   0.00010808 prot_Q6NT55 [extracellular] + pmet_HMR_1109 [cytosol] -> 12-oxo-20-dihydroxy-LTB4 [cytosol] + H2O [cytosol] + NADP+ [cytosol]
   Genes: CYP4F22

1019. (No3)
   0.0006065 prot_P78329 [extracellular] + pmet_HMR_1109 [cytosol] -> 12-oxo-20-dihydroxy-LTB4 [cytosol] + H2O [cytosol] + NADP+ [cytosol]
   Genes: CYP4F2

1020. (No4)
   2.1786e-05 prot_P98187 [extracellular] + pmet_HMR_1109 [cytosol] -> 12-oxo-20-dihydroxy-LTB4 [cytosol] + H2O [cytosol] + NADP+ [cytosol]
   Genes: CYP4F8

1021. (No5)
   9.1075e-06 prot_Q08477 [extracellular] + pmet_HMR_1109 [cytosol] -> 12-oxo-20-dihydroxy-LTB4 [cytosol] + H2O [cytosol] + NADP+ [cytosol]
   Genes: CYP4F3

1022. (No2)
   0.00010808 prot_Q6NT55 [extracellular] + pmet_HMR_1107 [cytosol] -> 12-oxo-20-hydroxy-LTB4 [cytosol] + H2O [cytosol] + NADP+ [cytosol]
   Genes: CYP4F22

1023. (No3)
   0.0006065 prot_P78329 [extracellular] + pmet_HMR_1107 [cytosol] -> 12-oxo-20-hydroxy-LTB4 [cytosol] + H2O [cytosol] + NADP+ [cytosol]
   Genes: CYP4F2

1024. (No4)
   2.1786e-05 prot_P98187 [extracellular] + pmet_HMR_1107 [cytosol] -> 12-oxo-20-hydroxy-LTB4 [cytosol] + H2O [cytosol] + NADP+ [cytosol]
   Genes: CYP4F8

1025. (No5)
   9.1075e-06 prot_Q08477 [extracellular] + pmet_HMR_1107 [cytosol] -> 12-oxo-20-hydroxy-LTB4 [cytosol] + H2O [cytosol] + NADP+ [cytosol]
   Genes: CYP4F3

1026. (arm)
   12-keto-LTB4 + GSH -> pmet_HMR_1119  (cytosol)
   Genes: MGST1 or GSTO2 or GSTP1 or MGST2 or GSTT2 or GSTZ1 or GSTT2B or GSTM1 or GSTM5 or GSTM3 or MGST3 or PTGES or GSTO1 or HPGDS or GSTM4 or GSTA4 or GSTA3 or GSTA5 or GSTK1 or GSTM2 or GSTA1 or GSTA2

1027. (No1)
   2.0276e-07 prot_P10620 [extracellular] + pmet_HMR_1119 [cytosol] -> 12-oxo-c-LTB3 [cytosol]
   Genes: MGST1

1028. (reversible) (arm)
   12-oxo-c-LTB3 -> pmet_HMR_1119_REV  (cytosol)
   Genes: MGST1 or GSTO2 or GSTP1 or MGST2 or GSTT2 or GSTZ1 or GSTT2B or GSTM1 or GSTM5 or GSTM3 or MGST3 or PTGES or GSTO1 or HPGDS or GSTM4 or GSTA4 or GSTA3 or GSTA5 or GSTK1 or GSTM2 or GSTA1 or GSTA2

1029. (reversible) (No1)
   2.8935e-08 prot_P10620 [extracellular] + pmet_HMR_1119_REV [cytosol] -> 12-keto-LTB4 [cytosol] + GSH [cytosol]
   Genes: MGST1

1030. (arm)
   12-keto-LTB4 + H+ + NADH -> pmet_HMR_1228  (cytosol)
   Genes: PTGR1 or HSD17B12 or TECRL

1031. (No1)
   3.7037e-06 prot_Q14914 [extracellular] + pmet_HMR_1228 [cytosol] -> 10,11-dihydro-12-oxo-LTB4 [cytosol] + NAD+ [cytosol]
   Genes: PTGR1

1032. (No2)
   4.7893e-05 prot_Q53GQ0 [extracellular] + pmet_HMR_1228 [cytosol] -> 10,11-dihydro-12-oxo-LTB4 [cytosol] + NAD+ [cytosol]
   Genes: HSD17B12

1033. (No3)
   4.9603e-05 prot_Q5HYJ1 [extracellular] + pmet_HMR_1228 [cytosol] -> 10,11-dihydro-12-oxo-LTB4 [cytosol] + NAD+ [cytosol]
   Genes: TECRL

1034. (No1)
   GSH [cytosol] + leukotriene A4 [cytosol] + 2.3148e-05 prot_Q16873 [extracellular] -> leukotriene C4 [cytosol]
   Genes: LTC4S

1035. (arm)
   H2O + leukotriene C4 -> pmet_HMR_4796  (cytosol)
   Genes: GGT5 or GGT1 or GGTLC2 or GGT7 or ENSG00000133475 or GGT6 or GGTLC3

1036. (No1)
   2.4155e-07 prot_P36269 [extracellular] + pmet_HMR_4796 [cytosol] -> glutamate [cytosol] + LTD4 [cytosol]
   Genes: GGT5

1037. (No2)
   2.4155e-07 prot_P19440 [extracellular] + pmet_HMR_4796 [cytosol] -> glutamate [cytosol] + LTD4 [cytosol]
   Genes: GGT1

1038. (No3)
   2.4155e-07 prot_Q14390 [extracellular] + pmet_HMR_4796 [cytosol] -> glutamate [cytosol] + LTD4 [cytosol]
   Genes: GGTLC2

1039. (No4)
   2.4155e-07 prot_Q9UJ14 [extracellular] + pmet_HMR_4796 [cytosol] -> glutamate [cytosol] + LTD4 [cytosol]
   Genes: GGT7

1040. (No5)
   2.4155e-07 prot_P36268 [extracellular] + pmet_HMR_4796 [cytosol] -> glutamate [cytosol] + LTD4 [cytosol]
   Genes: ENSG00000133475

1041. (No6)
   2.4155e-07 prot_Q6P531 [extracellular] + pmet_HMR_4796 [cytosol] -> glutamate [cytosol] + LTD4 [cytosol]
   Genes: GGT6

1042. (No7)
   2.4155e-07 prot_B5MD39 [extracellular] + pmet_HMR_4796 [cytosol] -> glutamate [cytosol] + LTD4 [cytosol]
   Genes: GGTLC3

1043. (reversible) (No2)
   2.8935e-08 prot_Q9H4Y5 [extracellular] + pmet_HMR_1119_REV [cytosol] -> 12-keto-LTB4 [cytosol] + GSH [cytosol]
   Genes: GSTO2

1044. (reversible) (No3)
   2.8935e-08 prot_P09211 [extracellular] + pmet_HMR_1119_REV [cytosol] -> 12-keto-LTB4 [cytosol] + GSH [cytosol]
   Genes: GSTP1

1045. (reversible) (No4)
   2.8935e-08 prot_Q99735 [extracellular] + pmet_HMR_1119_REV [cytosol] -> 12-keto-LTB4 [cytosol] + GSH [cytosol]
   Genes: MGST2

1046. (reversible) (No5)
   2.8935e-08 prot_O43708 [extracellular] + pmet_HMR_1119_REV [cytosol] -> 12-keto-LTB4 [cytosol] + GSH [cytosol]
   Genes: GSTZ1

1047. (reversible) (No6)
   2.8935e-08 prot_P0CG30 [extracellular] + pmet_HMR_1119_REV [cytosol] -> 12-keto-LTB4 [cytosol] + GSH [cytosol]
   Genes: GSTT2B

1048. (reversible) (No7)
   2.8935e-08 prot_P09488 [extracellular] + pmet_HMR_1119_REV [cytosol] -> 12-keto-LTB4 [cytosol] + GSH [cytosol]
   Genes: GSTM1

1049. (reversible) (No8)
   2.8935e-08 prot_P46439 [extracellular] + pmet_HMR_1119_REV [cytosol] -> 12-keto-LTB4 [cytosol] + GSH [cytosol]
   Genes: GSTM5

1050. (reversible) (No9)
   2.8935e-08 prot_P21266 [extracellular] + pmet_HMR_1119_REV [cytosol] -> 12-keto-LTB4 [cytosol] + GSH [cytosol]
   Genes: GSTM3

1051. (reversible) (No10)
   2.8935e-08 prot_O14880 [extracellular] + pmet_HMR_1119_REV [cytosol] -> 12-keto-LTB4 [cytosol] + GSH [cytosol]
   Genes: MGST3

1052. (reversible) (No11)
   3.7037e-06 prot_O14684 [extracellular] + pmet_HMR_1119_REV [cytosol] -> 12-keto-LTB4 [cytosol] + GSH [cytosol]
   Genes: PTGES

1053. (reversible) (No12)
   2.8935e-08 prot_P78417 [extracellular] + pmet_HMR_1119_REV [cytosol] -> 12-keto-LTB4 [cytosol] + GSH [cytosol]
   Genes: GSTO1

1054. (reversible) (No13)
   2.8935e-08 prot_O60760 [extracellular] + pmet_HMR_1119_REV [cytosol] -> 12-keto-LTB4 [cytosol] + GSH [cytosol]
   Genes: HPGDS

1055. (reversible) (No14)
   2.8935e-08 prot_Q03013 [extracellular] + pmet_HMR_1119_REV [cytosol] -> 12-keto-LTB4 [cytosol] + GSH [cytosol]
   Genes: GSTM4

1056. (reversible) (No15)
   2.8935e-08 prot_O15217 [extracellular] + pmet_HMR_1119_REV [cytosol] -> 12-keto-LTB4 [cytosol] + GSH [cytosol]
   Genes: GSTA4

1057. (reversible) (No16)
   2.8935e-08 prot_Q16772 [extracellular] + pmet_HMR_1119_REV [cytosol] -> 12-keto-LTB4 [cytosol] + GSH [cytosol]
   Genes: GSTA3

1058. (reversible) (No17)
   2.8935e-08 prot_Q7RTV2 [extracellular] + pmet_HMR_1119_REV [cytosol] -> 12-keto-LTB4 [cytosol] + GSH [cytosol]
   Genes: GSTA5

1059. (reversible) (No18)
   2.8935e-08 prot_Q9Y2Q3 [extracellular] + pmet_HMR_1119_REV [cytosol] -> 12-keto-LTB4 [cytosol] + GSH [cytosol]
   Genes: GSTK1

1060. (reversible) (No19)
   2.8935e-08 prot_P28161 [extracellular] + pmet_HMR_1119_REV [cytosol] -> 12-keto-LTB4 [cytosol] + GSH [cytosol]
   Genes: GSTM2

1061. (reversible) (No20)
   2.8935e-08 prot_P08263 [extracellular] + pmet_HMR_1119_REV [cytosol] -> 12-keto-LTB4 [cytosol] + GSH [cytosol]
   Genes: GSTA1

1062. (reversible) (No21)
   2.8935e-08 prot_P09210 [extracellular] + pmet_HMR_1119_REV [cytosol] -> 12-keto-LTB4 [cytosol] + GSH [cytosol]
   Genes: GSTA2

1063. (reversible) (arm)
   12-oxo-c-LTB3 + H+ + NADPH -> pmet_HMR_1123_REV  (cytosol)
   Genes: DHRS4 or CBR1 or CBR3

1064. (reversible) (No1)
   1.5518e-06 prot_Q9BTZ2 [extracellular] + pmet_HMR_1123_REV [cytosol] -> 10,11-dihydro-12R-hydroxy-LTC4 [cytosol] + NADP+ [cytosol]
   Genes: DHRS4

1065. (arm)
   10,11-dihydro-12R-hydroxy-LTC4 + NADP+ -> pmet_HMR_1123  (cytosol)
   Genes: DHRS4 or CBR1 or CBR3

1066. (No1)
   1.1431e-06 prot_Q9BTZ2 [extracellular] + pmet_HMR_1123 [cytosol] -> 12-oxo-c-LTB3 [cytosol] + H+ [cytosol] + NADPH [cytosol]
   Genes: DHRS4

1067. (No2)
   1.1431e-06 prot_P16152 [extracellular] + pmet_HMR_1123 [cytosol] -> 12-oxo-c-LTB3 [cytosol] + H+ [cytosol] + NADPH [cytosol]
   Genes: CBR1

1068. (No3)
   1.1431e-06 prot_O75828 [extracellular] + pmet_HMR_1123 [cytosol] -> 12-oxo-c-LTB3 [cytosol] + H+ [cytosol] + NADPH [cytosol]
   Genes: CBR3

1069. (reversible) (No2)
   1.5518e-06 prot_P16152 [extracellular] + pmet_HMR_1123_REV [cytosol] -> 10,11-dihydro-12R-hydroxy-LTC4 [cytosol] + NADP+ [cytosol]
   Genes: CBR1

1070. (reversible) (No3)
   1.5518e-06 prot_O75828 [extracellular] + pmet_HMR_1123_REV [cytosol] -> 10,11-dihydro-12R-hydroxy-LTC4 [cytosol] + NADP+ [cytosol]
   Genes: CBR3

1071. (No2)
   2.0276e-07 prot_Q9H4Y5 [extracellular] + pmet_HMR_1119 [cytosol] -> 12-oxo-c-LTB3 [cytosol]
   Genes: GSTO2

1072. (No3)
   2.0276e-07 prot_P09211 [extracellular] + pmet_HMR_1119 [cytosol] -> 12-oxo-c-LTB3 [cytosol]
   Genes: GSTP1

1073. (No4)
   2.0276e-07 prot_Q99735 [extracellular] + pmet_HMR_1119 [cytosol] -> 12-oxo-c-LTB3 [cytosol]
   Genes: MGST2

1074. (No5)
   2.0276e-07 prot_O43708 [extracellular] + pmet_HMR_1119 [cytosol] -> 12-oxo-c-LTB3 [cytosol]
   Genes: GSTZ1

1075. (No6)
   2.0276e-07 prot_P0CG30 [extracellular] + pmet_HMR_1119 [cytosol] -> 12-oxo-c-LTB3 [cytosol]
   Genes: GSTT2B

1076. (No7)
   2.0276e-07 prot_P09488 [extracellular] + pmet_HMR_1119 [cytosol] -> 12-oxo-c-LTB3 [cytosol]
   Genes: GSTM1

1077. (No8)
   2.0276e-07 prot_P46439 [extracellular] + pmet_HMR_1119 [cytosol] -> 12-oxo-c-LTB3 [cytosol]
   Genes: GSTM5

1078. (No9)
   2.0276e-07 prot_P21266 [extracellular] + pmet_HMR_1119 [cytosol] -> 12-oxo-c-LTB3 [cytosol]
   Genes: GSTM3

1079. (No10)
   2.0276e-07 prot_O14880 [extracellular] + pmet_HMR_1119 [cytosol] -> 12-oxo-c-LTB3 [cytosol]
   Genes: MGST3

1080. (No11)
   3.7037e-06 prot_O14684 [extracellular] + pmet_HMR_1119 [cytosol] -> 12-oxo-c-LTB3 [cytosol]
   Genes: PTGES

1081. (No12)
   2.0276e-07 prot_P78417 [extracellular] + pmet_HMR_1119 [cytosol] -> 12-oxo-c-LTB3 [cytosol]
   Genes: GSTO1

1082. (No13)
   2.0276e-07 prot_O60760 [extracellular] + pmet_HMR_1119 [cytosol] -> 12-oxo-c-LTB3 [cytosol]
   Genes: HPGDS

1083. (No14)
   2.0276e-07 prot_Q03013 [extracellular] + pmet_HMR_1119 [cytosol] -> 12-oxo-c-LTB3 [cytosol]
   Genes: GSTM4

1084. (No15)
   2.0276e-07 prot_O15217 [extracellular] + pmet_HMR_1119 [cytosol] -> 12-oxo-c-LTB3 [cytosol]
   Genes: GSTA4

1085. (No16)
   2.0276e-07 prot_Q16772 [extracellular] + pmet_HMR_1119 [cytosol] -> 12-oxo-c-LTB3 [cytosol]
   Genes: GSTA3

1086. (No17)
   2.0276e-07 prot_Q7RTV2 [extracellular] + pmet_HMR_1119 [cytosol] -> 12-oxo-c-LTB3 [cytosol]
   Genes: GSTA5

1087. (No18)
   2.0276e-07 prot_Q9Y2Q3 [extracellular] + pmet_HMR_1119 [cytosol] -> 12-oxo-c-LTB3 [cytosol]
   Genes: GSTK1

1088. (No19)
   2.0276e-07 prot_P28161 [extracellular] + pmet_HMR_1119 [cytosol] -> 12-oxo-c-LTB3 [cytosol]
   Genes: GSTM2

1089. (No20)
   2.0276e-07 prot_P08263 [extracellular] + pmet_HMR_1119 [cytosol] -> 12-oxo-c-LTB3 [cytosol]
   Genes: GSTA1

1090. (No21)
   2.0276e-07 prot_P09210 [extracellular] + pmet_HMR_1119 [cytosol] -> 12-oxo-c-LTB3 [cytosol]
   Genes: GSTA2

1091. (No2)
   1.1292e-06 prot_P16152 [extracellular] + pmet_HMR_1100 [cytosol] -> 12-keto-LTB4 [cytosol] + H+ [cytosol] + NADH [cytosol]
   Genes: CBR1

1092. (No3)
   1.1292e-06 prot_O75828 [extracellular] + pmet_HMR_1100 [cytosol] -> 12-keto-LTB4 [cytosol] + H+ [cytosol] + NADH [cytosol]
   Genes: CBR3

1093. (arm)
   H+ + leukotriene B4 + NADPH + O2 -> pmet_HMR_1126  (cytosol)
   Genes: CYP4F11 or CYP4F22 or CYP4F2 or CYP4F8 or CYP4F3

1094. (No1)
   0.0006065 prot_Q9HBI6 [extracellular] + pmet_HMR_1126 [cytosol] -> 20-OH-LTB4 [cytosol] + H2O [cytosol] + NADP+ [cytosol]
   Genes: CYP4F11

1095. (No2)
   0.00010808 prot_Q6NT55 [extracellular] + pmet_HMR_1126 [cytosol] -> 20-OH-LTB4 [cytosol] + H2O [cytosol] + NADP+ [cytosol]
   Genes: CYP4F22

1096. (No3)
   0.0006065 prot_P78329 [extracellular] + pmet_HMR_1126 [cytosol] -> 20-OH-LTB4 [cytosol] + H2O [cytosol] + NADP+ [cytosol]
   Genes: CYP4F2

1097. (No4)
   2.1786e-05 prot_P98187 [extracellular] + pmet_HMR_1126 [cytosol] -> 20-OH-LTB4 [cytosol] + H2O [cytosol] + NADP+ [cytosol]
   Genes: CYP4F8

1098. (No5)
   9.1075e-06 prot_Q08477 [extracellular] + pmet_HMR_1126 [cytosol] -> 20-OH-LTB4 [cytosol] + H2O [cytosol] + NADP+ [cytosol]
   Genes: CYP4F3

1099. (No2)
   pmet_HMR_1080 [cytosol] + 1.8643e-05 prot_Q9H4A4 [extracellular] -> leukotriene B4 [cytosol]
   Genes: RNPEP

1100. (arm)
   CoA + H+ + N-acetyl-LTE4 -> pmet_HMR_1088  (cytosol)
   Genes: ZDHHC6 or HHAT or LPCAT2 or NAT14 or SH3GLB1 or ZDHHC8 or PNPLA3 or NAA10 or PORCN or ZDHHC15 or PLA2G15 or ZDHHC2 or YKT6 or NAT9 or NAA40 or LPCAT3 or NAA50 or NAA60 or LPGAT1 or MBOAT7 or PLAAT2 or NAT10 or ZDHHC4 or ESCO1 or MBOAT2 or NAT8 or LIPT1 or LPCAT1 or ZDHHC7 or ZDHHC5 or ZDHHC1 or ZDHHC12 or ZDHHC3 or ZDHHC19 or NAT16 or ZDHHC16 or ESCO2 or MBOAT1 or LCLAT1 or NAA20 or ZDHHC24 or ZDHHC14 or ZDHHC21 or LPCAT4 or ZDHHC13 or ZDHHC22 or MBOAT4 or ZDHHC20 or DGAT2L6 or ZDHHC23 or SATL1 or ZDHHC17 or ZDHHC9 or ZDHHC11 or GLYATL3 or ZDHHC18 or ZDHHC11B or NAA80

1101. (No1)
   pmet_HMR_1088 [cytosol] + 9.4162e-06 prot_Q9H6R6 [extracellular] -> acetyl-CoA [cytosol] + leukotriene E4 [cytosol]
   Genes: ZDHHC6

1102. (reversible) (arm)
   acetyl-CoA + leukotriene E4 -> pmet_HMR_1088_REV  (cytosol)
   Genes: ZDHHC6 or HHAT or LPCAT2 or NAT14 or SH3GLB1 or ZDHHC8 or PNPLA3 or NAA10 or PORCN or ZDHHC15 or PLA2G15 or ZDHHC2 or YKT6 or NAT9 or NAA40 or LPCAT3 or NAA50 or NAA60 or LPGAT1 or MBOAT7 or PLAAT2 or NAT10 or ZDHHC4 or ESCO1 or MBOAT2 or NAT8 or LIPT1 or LPCAT1 or ZDHHC7 or ZDHHC5 or ZDHHC1 or ZDHHC12 or ZDHHC3 or ZDHHC19 or NAT16 or ZDHHC16 or ESCO2 or MBOAT1 or LCLAT1 or NAA20 or ZDHHC24 or ZDHHC14 or ZDHHC21 or LPCAT4 or ZDHHC13 or ZDHHC22 or MBOAT4 or ZDHHC20 or DGAT2L6 or ZDHHC23 or SATL1 or ZDHHC17 or ZDHHC9 or ZDHHC11 or GLYATL3 or ZDHHC18 or ZDHHC11B or NAA80

1103. (reversible) (No1)
   7.215e-06 prot_Q9H6R6 [extracellular] + pmet_HMR_1088_REV [cytosol] -> CoA [cytosol] + H+ [cytosol] + N-acetyl-LTE4 [cytosol]
   Genes: ZDHHC6

1104. (reversible) (No2)
   7.215e-06 prot_Q5VTY9 [extracellular] + pmet_HMR_1088_REV [cytosol] -> CoA [cytosol] + H+ [cytosol] + N-acetyl-LTE4 [cytosol]
   Genes: HHAT

1105. (reversible) (No3)
   0.00038389 prot_Q7L5N7 [extracellular] + pmet_HMR_1088_REV [cytosol] -> CoA [cytosol] + H+ [cytosol] + N-acetyl-LTE4 [cytosol]
   Genes: LPCAT2

1106. (reversible) (No4)
   7.215e-06 prot_Q8WUY8 [extracellular] + pmet_HMR_1088_REV [cytosol] -> CoA [cytosol] + H+ [cytosol] + N-acetyl-LTE4 [cytosol]
   Genes: NAT14

1107. (reversible) (No5)
   7.215e-06 prot_Q9Y371 [extracellular] + pmet_HMR_1088_REV [cytosol] -> CoA [cytosol] + H+ [cytosol] + N-acetyl-LTE4 [cytosol]
   Genes: SH3GLB1

1108. (reversible) (No6)
   7.215e-06 prot_Q9ULC8 [extracellular] + pmet_HMR_1088_REV [cytosol] -> CoA [cytosol] + H+ [cytosol] + N-acetyl-LTE4 [cytosol]
   Genes: ZDHHC8

1109. (reversible) (No7)
   3.1095e-08 prot_Q9NST1 [extracellular] + pmet_HMR_1088_REV [cytosol] -> CoA [cytosol] + H+ [cytosol] + N-acetyl-LTE4 [cytosol]
   Genes: PNPLA3

1110. (reversible) (No8)
   9.2593e-05 prot_P41227 [extracellular] + pmet_HMR_1088_REV [cytosol] -> CoA [cytosol] + H+ [cytosol] + N-acetyl-LTE4 [cytosol]
   Genes: NAA10

1111. (reversible) (No9)
   7.215e-06 prot_Q9H237 [extracellular] + pmet_HMR_1088_REV [cytosol] -> CoA [cytosol] + H+ [cytosol] + N-acetyl-LTE4 [cytosol]
   Genes: PORCN

1112. (reversible) (No10)
   7.215e-06 prot_Q96MV8 [extracellular] + pmet_HMR_1088_REV [cytosol] -> CoA [cytosol] + H+ [cytosol] + N-acetyl-LTE4 [cytosol]
   Genes: ZDHHC15

1113. (reversible) (No11)
   7.215e-06 prot_Q8NCC3 [extracellular] + pmet_HMR_1088_REV [cytosol] -> CoA [cytosol] + H+ [cytosol] + N-acetyl-LTE4 [cytosol]
   Genes: PLA2G15

1114. (reversible) (No12)
   7.215e-06 prot_Q9UIJ5 [extracellular] + pmet_HMR_1088_REV [cytosol] -> CoA [cytosol] + H+ [cytosol] + N-acetyl-LTE4 [cytosol]
   Genes: ZDHHC2

1115. (reversible) (No13)
   7.215e-06 prot_O15498 [extracellular] + pmet_HMR_1088_REV [cytosol] -> CoA [cytosol] + H+ [cytosol] + N-acetyl-LTE4 [cytosol]
   Genes: YKT6

1116. (reversible) (No14)
   7.215e-06 prot_Q9BTE0 [extracellular] + pmet_HMR_1088_REV [cytosol] -> CoA [cytosol] + H+ [cytosol] + N-acetyl-LTE4 [cytosol]
   Genes: NAT9

1117. (reversible) (No15)
   7.215e-06 prot_Q86UY6 [extracellular] + pmet_HMR_1088_REV [cytosol] -> CoA [cytosol] + H+ [cytosol] + N-acetyl-LTE4 [cytosol]
   Genes: NAA40

1118. (reversible) (No16)
   0.00038389 prot_Q6P1A2 [extracellular] + pmet_HMR_1088_REV [cytosol] -> CoA [cytosol] + H+ [cytosol] + N-acetyl-LTE4 [cytosol]
   Genes: LPCAT3

1119. (reversible) (No17)
   0.0015432 prot_Q9GZZ1 [extracellular] + pmet_HMR_1088_REV [cytosol] -> CoA [cytosol] + H+ [cytosol] + N-acetyl-LTE4 [cytosol]
   Genes: NAA50

1120. (reversible) (No18)
   7.215e-06 prot_Q9H7X0 [extracellular] + pmet_HMR_1088_REV [cytosol] -> CoA [cytosol] + H+ [cytosol] + N-acetyl-LTE4 [cytosol]
   Genes: NAA60

1121. (reversible) (No19)
   7.215e-06 prot_Q92604 [extracellular] + pmet_HMR_1088_REV [cytosol] -> CoA [cytosol] + H+ [cytosol] + N-acetyl-LTE4 [cytosol]
   Genes: LPGAT1

1122. (reversible) (No20)
   7.215e-06 prot_Q96N66 [extracellular] + pmet_HMR_1088_REV [cytosol] -> CoA [cytosol] + H+ [cytosol] + N-acetyl-LTE4 [cytosol]
   Genes: MBOAT7

1123. (reversible) (No21)
   7.215e-06 prot_Q9NWW9 [extracellular] + pmet_HMR_1088_REV [cytosol] -> CoA [cytosol] + H+ [cytosol] + N-acetyl-LTE4 [cytosol]
   Genes: PLAAT2

1124. (reversible) (No22)
   7.215e-06 prot_Q9H0A0 [extracellular] + pmet_HMR_1088_REV [cytosol] -> CoA [cytosol] + H+ [cytosol] + N-acetyl-LTE4 [cytosol]
   Genes: NAT10

1125. (reversible) (No23)
   7.215e-06 prot_Q9NPG8 [extracellular] + pmet_HMR_1088_REV [cytosol] -> CoA [cytosol] + H+ [cytosol] + N-acetyl-LTE4 [cytosol]
   Genes: ZDHHC4

1126. (reversible) (No24)
   7.215e-06 prot_Q5FWF5 [extracellular] + pmet_HMR_1088_REV [cytosol] -> CoA [cytosol] + H+ [cytosol] + N-acetyl-LTE4 [cytosol]
   Genes: ESCO1

1127. (reversible) (No25)
   7.215e-06 prot_Q6ZWT7 [extracellular] + pmet_HMR_1088_REV [cytosol] -> CoA [cytosol] + H+ [cytosol] + N-acetyl-LTE4 [cytosol]
   Genes: MBOAT2

1128. (reversible) (No26)
   7.215e-06 prot_Q9UHE5 [extracellular] + pmet_HMR_1088_REV [cytosol] -> CoA [cytosol] + H+ [cytosol] + N-acetyl-LTE4 [cytosol]
   Genes: NAT8

1129. (reversible) (No27)
   7.215e-06 prot_Q9Y234 [extracellular] + pmet_HMR_1088_REV [cytosol] -> CoA [cytosol] + H+ [cytosol] + N-acetyl-LTE4 [cytosol]
   Genes: LIPT1

1130. (reversible) (No28)
   0.00038389 prot_Q8NF37 [extracellular] + pmet_HMR_1088_REV [cytosol] -> CoA [cytosol] + H+ [cytosol] + N-acetyl-LTE4 [cytosol]
   Genes: LPCAT1

1131. (reversible) (No29)
   7.215e-06 prot_Q9NXF8 [extracellular] + pmet_HMR_1088_REV [cytosol] -> CoA [cytosol] + H+ [cytosol] + N-acetyl-LTE4 [cytosol]
   Genes: ZDHHC7

1132. (reversible) (No30)
   7.215e-06 prot_Q9C0B5 [extracellular] + pmet_HMR_1088_REV [cytosol] -> CoA [cytosol] + H+ [cytosol] + N-acetyl-LTE4 [cytosol]
   Genes: ZDHHC5

1133. (reversible) (No31)
   7.215e-06 prot_Q8WTX9 [extracellular] + pmet_HMR_1088_REV [cytosol] -> CoA [cytosol] + H+ [cytosol] + N-acetyl-LTE4 [cytosol]
   Genes: ZDHHC1

1134. (reversible) (No32)
   7.215e-06 prot_Q96GR4 [extracellular] + pmet_HMR_1088_REV [cytosol] -> CoA [cytosol] + H+ [cytosol] + N-acetyl-LTE4 [cytosol]
   Genes: ZDHHC12

1135. (reversible) (No33)
   7.215e-06 prot_Q9NYG2 [extracellular] + pmet_HMR_1088_REV [cytosol] -> CoA [cytosol] + H+ [cytosol] + N-acetyl-LTE4 [cytosol]
   Genes: ZDHHC3

1136. (reversible) (No34)
   7.215e-06 prot_Q8WVZ1 [extracellular] + pmet_HMR_1088_REV [cytosol] -> CoA [cytosol] + H+ [cytosol] + N-acetyl-LTE4 [cytosol]
   Genes: ZDHHC19

1137. (reversible) (No35)
   7.215e-06 prot_Q8N8M0 [extracellular] + pmet_HMR_1088_REV [cytosol] -> CoA [cytosol] + H+ [cytosol] + N-acetyl-LTE4 [cytosol]
   Genes: NAT16

1138. (reversible) (No36)
   7.215e-06 prot_Q969W1 [extracellular] + pmet_HMR_1088_REV [cytosol] -> CoA [cytosol] + H+ [cytosol] + N-acetyl-LTE4 [cytosol]
   Genes: ZDHHC16

1139. (reversible) (No37)
   7.215e-06 prot_Q56NI9 [extracellular] + pmet_HMR_1088_REV [cytosol] -> CoA [cytosol] + H+ [cytosol] + N-acetyl-LTE4 [cytosol]
   Genes: ESCO2

1140. (reversible) (No38)
   7.215e-06 prot_Q6ZNC8 [extracellular] + pmet_HMR_1088_REV [cytosol] -> CoA [cytosol] + H+ [cytosol] + N-acetyl-LTE4 [cytosol]
   Genes: MBOAT1

1141. (reversible) (No39)
   7.215e-06 prot_Q6UWP7 [extracellular] + pmet_HMR_1088_REV [cytosol] -> CoA [cytosol] + H+ [cytosol] + N-acetyl-LTE4 [cytosol]
   Genes: LCLAT1

1142. (reversible) (No40)
   0.0015432 prot_P61599 [extracellular] + pmet_HMR_1088_REV [cytosol] -> CoA [cytosol] + H+ [cytosol] + N-acetyl-LTE4 [cytosol]
   Genes: NAA20

1143. (reversible) (No41)
   7.215e-06 prot_Q6UX98 [extracellular] + pmet_HMR_1088_REV [cytosol] -> CoA [cytosol] + H+ [cytosol] + N-acetyl-LTE4 [cytosol]
   Genes: ZDHHC24

1144. (reversible) (No42)
   7.215e-06 prot_Q8IZN3 [extracellular] + pmet_HMR_1088_REV [cytosol] -> CoA [cytosol] + H+ [cytosol] + N-acetyl-LTE4 [cytosol]
   Genes: ZDHHC14

1145. (reversible) (No43)
   7.215e-06 prot_Q8IVQ6 [extracellular] + pmet_HMR_1088_REV [cytosol] -> CoA [cytosol] + H+ [cytosol] + N-acetyl-LTE4 [cytosol]
   Genes: ZDHHC21

1146. (reversible) (No44)
   0.00038389 prot_Q643R3 [extracellular] + pmet_HMR_1088_REV [cytosol] -> CoA [cytosol] + H+ [cytosol] + N-acetyl-LTE4 [cytosol]
   Genes: LPCAT4

1147. (reversible) (No45)
   7.215e-06 prot_Q8IUH4 [extracellular] + pmet_HMR_1088_REV [cytosol] -> CoA [cytosol] + H+ [cytosol] + N-acetyl-LTE4 [cytosol]
   Genes: ZDHHC13

1148. (reversible) (No46)
   7.215e-06 prot_Q8N966 [extracellular] + pmet_HMR_1088_REV [cytosol] -> CoA [cytosol] + H+ [cytosol] + N-acetyl-LTE4 [cytosol]
   Genes: ZDHHC22

1149. (reversible) (No47)
   7.215e-06 prot_Q96T53 [extracellular] + pmet_HMR_1088_REV [cytosol] -> CoA [cytosol] + H+ [cytosol] + N-acetyl-LTE4 [cytosol]
   Genes: MBOAT4

1150. (reversible) (No48)
   7.215e-06 prot_Q5W0Z9 [extracellular] + pmet_HMR_1088_REV [cytosol] -> CoA [cytosol] + H+ [cytosol] + N-acetyl-LTE4 [cytosol]
   Genes: ZDHHC20

1151. (reversible) (No49)
   7.215e-06 prot_Q6ZPD8 [extracellular] + pmet_HMR_1088_REV [cytosol] -> CoA [cytosol] + H+ [cytosol] + N-acetyl-LTE4 [cytosol]
   Genes: DGAT2L6

1152. (reversible) (No50)
   7.215e-06 prot_Q8IYP9 [extracellular] + pmet_HMR_1088_REV [cytosol] -> CoA [cytosol] + H+ [cytosol] + N-acetyl-LTE4 [cytosol]
   Genes: ZDHHC23

1153. (No2)
   pmet_HMR_1088 [cytosol] + 9.4162e-06 prot_Q5VTY9 [extracellular] -> acetyl-CoA [cytosol] + leukotriene E4 [cytosol]
   Genes: HHAT

1154. (No3)
   pmet_HMR_1088 [cytosol] + 0.00038389 prot_Q7L5N7 [extracellular] -> acetyl-CoA [cytosol] + leukotriene E4 [cytosol]
   Genes: LPCAT2

1155. (No4)
   pmet_HMR_1088 [cytosol] + 9.4162e-06 prot_Q8WUY8 [extracellular] -> acetyl-CoA [cytosol] + leukotriene E4 [cytosol]
   Genes: NAT14

1156. (No5)
   pmet_HMR_1088 [cytosol] + 4.2735e-08 prot_Q9Y371 [extracellular] -> acetyl-CoA [cytosol] + leukotriene E4 [cytosol]
   Genes: SH3GLB1

1157. (No6)
   pmet_HMR_1088 [cytosol] + 9.4162e-06 prot_Q9ULC8 [extracellular] -> acetyl-CoA [cytosol] + leukotriene E4 [cytosol]
   Genes: ZDHHC8

1158. (No7)
   pmet_HMR_1088 [cytosol] + 3.1095e-08 prot_Q9NST1 [extracellular] -> acetyl-CoA [cytosol] + leukotriene E4 [cytosol]
   Genes: PNPLA3

1159. (No8)
   9.2593e-05 prot_P41227 [extracellular] + pmet_HMR_1088 [cytosol] -> acetyl-CoA [cytosol] + leukotriene E4 [cytosol]
   Genes: NAA10

1160. (No9)
   pmet_HMR_1088 [cytosol] + 9.4162e-06 prot_Q9H237 [extracellular] -> acetyl-CoA [cytosol] + leukotriene E4 [cytosol]
   Genes: PORCN

1161. (No10)
   pmet_HMR_1088 [cytosol] + 9.4162e-06 prot_Q96MV8 [extracellular] -> acetyl-CoA [cytosol] + leukotriene E4 [cytosol]
   Genes: ZDHHC15

1162. (No11)
   pmet_HMR_1088 [cytosol] + 9.4162e-06 prot_Q8NCC3 [extracellular] -> acetyl-CoA [cytosol] + leukotriene E4 [cytosol]
   Genes: PLA2G15

1163. (No12)
   pmet_HMR_1088 [cytosol] + 9.4162e-06 prot_Q9UIJ5 [extracellular] -> acetyl-CoA [cytosol] + leukotriene E4 [cytosol]
   Genes: ZDHHC2

1164. (No13)
   pmet_HMR_1088 [cytosol] + 9.4162e-06 prot_O15498 [extracellular] -> acetyl-CoA [cytosol] + leukotriene E4 [cytosol]
   Genes: YKT6

1165. (No14)
   pmet_HMR_1088 [cytosol] + 9.4162e-06 prot_Q9BTE0 [extracellular] -> acetyl-CoA [cytosol] + leukotriene E4 [cytosol]
   Genes: NAT9

1166. (No15)
   pmet_HMR_1088 [cytosol] + 9.4162e-06 prot_Q86UY6 [extracellular] -> acetyl-CoA [cytosol] + leukotriene E4 [cytosol]
   Genes: NAA40

1167. (No16)
   pmet_HMR_1088 [cytosol] + 0.00038389 prot_Q6P1A2 [extracellular] -> acetyl-CoA [cytosol] + leukotriene E4 [cytosol]
   Genes: LPCAT3

1168. (No17)
   pmet_HMR_1088 [cytosol] + 0.0015432 prot_Q9GZZ1 [extracellular] -> acetyl-CoA [cytosol] + leukotriene E4 [cytosol]
   Genes: NAA50

1169. (No18)
   6.4901e-05 prot_Q9H7X0 [extracellular] + pmet_HMR_1088 [cytosol] -> acetyl-CoA [cytosol] + leukotriene E4 [cytosol]
   Genes: NAA60

1170. (No19)
   pmet_HMR_1088 [cytosol] + 9.4162e-06 prot_Q92604 [extracellular] -> acetyl-CoA [cytosol] + leukotriene E4 [cytosol]
   Genes: LPGAT1

1171. (No20)
   pmet_HMR_1088 [cytosol] + 9.4162e-06 prot_Q96N66 [extracellular] -> acetyl-CoA [cytosol] + leukotriene E4 [cytosol]
   Genes: MBOAT7

1172. (No21)
   pmet_HMR_1088 [cytosol] + 9.4162e-06 prot_Q9NWW9 [extracellular] -> acetyl-CoA [cytosol] + leukotriene E4 [cytosol]
   Genes: PLAAT2

1173. (No22)
   pmet_HMR_1088 [cytosol] + 9.4162e-06 prot_Q9H0A0 [extracellular] -> acetyl-CoA [cytosol] + leukotriene E4 [cytosol]
   Genes: NAT10

1174. (No23)
   pmet_HMR_1088 [cytosol] + 9.4162e-06 prot_Q9NPG8 [extracellular] -> acetyl-CoA [cytosol] + leukotriene E4 [cytosol]
   Genes: ZDHHC4

1175. (No24)
   pmet_HMR_1088 [cytosol] + 9.4162e-06 prot_Q5FWF5 [extracellular] -> acetyl-CoA [cytosol] + leukotriene E4 [cytosol]
   Genes: ESCO1

1176. (No25)
   pmet_HMR_1088 [cytosol] + 9.4162e-06 prot_Q6ZWT7 [extracellular] -> acetyl-CoA [cytosol] + leukotriene E4 [cytosol]
   Genes: MBOAT2

1177. (No26)
   pmet_HMR_1088 [cytosol] + 9.4162e-06 prot_Q9UHE5 [extracellular] -> acetyl-CoA [cytosol] + leukotriene E4 [cytosol]
   Genes: NAT8

1178. (No27)
   9.4162e-06 prot_Q9Y234 [extracellular] + pmet_HMR_1088 [cytosol] -> acetyl-CoA [cytosol] + leukotriene E4 [cytosol]
   Genes: LIPT1

1179. (No28)
   pmet_HMR_1088 [cytosol] + 0.00038389 prot_Q8NF37 [extracellular] -> acetyl-CoA [cytosol] + leukotriene E4 [cytosol]
   Genes: LPCAT1

1180. (No29)
   pmet_HMR_1088 [cytosol] + 9.4162e-06 prot_Q9NXF8 [extracellular] -> acetyl-CoA [cytosol] + leukotriene E4 [cytosol]
   Genes: ZDHHC7

1181. (No30)
   pmet_HMR_1088 [cytosol] + 9.4162e-06 prot_Q9C0B5 [extracellular] -> acetyl-CoA [cytosol] + leukotriene E4 [cytosol]
   Genes: ZDHHC5

1182. (No31)
   pmet_HMR_1088 [cytosol] + 9.4162e-06 prot_Q8WTX9 [extracellular] -> acetyl-CoA [cytosol] + leukotriene E4 [cytosol]
   Genes: ZDHHC1

1183. (No32)
   pmet_HMR_1088 [cytosol] + 9.4162e-06 prot_Q96GR4 [extracellular] -> acetyl-CoA [cytosol] + leukotriene E4 [cytosol]
   Genes: ZDHHC12

1184. (No33)
   pmet_HMR_1088 [cytosol] + 9.4162e-06 prot_Q9NYG2 [extracellular] -> acetyl-CoA [cytosol] + leukotriene E4 [cytosol]
   Genes: ZDHHC3

1185. (No34)
   pmet_HMR_1088 [cytosol] + 9.4162e-06 prot_Q8WVZ1 [extracellular] -> acetyl-CoA [cytosol] + leukotriene E4 [cytosol]
   Genes: ZDHHC19

1186. (No35)
   pmet_HMR_1088 [cytosol] + 9.4162e-06 prot_Q8N8M0 [extracellular] -> acetyl-CoA [cytosol] + leukotriene E4 [cytosol]
   Genes: NAT16

1187. (No36)
   pmet_HMR_1088 [cytosol] + 9.4162e-06 prot_Q969W1 [extracellular] -> acetyl-CoA [cytosol] + leukotriene E4 [cytosol]
   Genes: ZDHHC16

1188. (No37)
   pmet_HMR_1088 [cytosol] + 9.4162e-06 prot_Q56NI9 [extracellular] -> acetyl-CoA [cytosol] + leukotriene E4 [cytosol]
   Genes: ESCO2

1189. (No38)
   pmet_HMR_1088 [cytosol] + 9.4162e-06 prot_Q6ZNC8 [extracellular] -> acetyl-CoA [cytosol] + leukotriene E4 [cytosol]
   Genes: MBOAT1

1190. (No39)
   pmet_HMR_1088 [cytosol] + 9.4162e-06 prot_Q6UWP7 [extracellular] -> acetyl-CoA [cytosol] + leukotriene E4 [cytosol]
   Genes: LCLAT1

1191. (No40)
   0.0015432 prot_P61599 [extracellular] + pmet_HMR_1088 [cytosol] -> acetyl-CoA [cytosol] + leukotriene E4 [cytosol]
   Genes: NAA20

1192. (No41)
   pmet_HMR_1088 [cytosol] + 9.4162e-06 prot_Q6UX98 [extracellular] -> acetyl-CoA [cytosol] + leukotriene E4 [cytosol]
   Genes: ZDHHC24

1193. (No42)
   pmet_HMR_1088 [cytosol] + 9.4162e-06 prot_Q8IZN3 [extracellular] -> acetyl-CoA [cytosol] + leukotriene E4 [cytosol]
   Genes: ZDHHC14

1194. (No43)
   pmet_HMR_1088 [cytosol] + 9.4162e-06 prot_Q8IVQ6 [extracellular] -> acetyl-CoA [cytosol] + leukotriene E4 [cytosol]
   Genes: ZDHHC21

1195. (No44)
   pmet_HMR_1088 [cytosol] + 0.00038389 prot_Q643R3 [extracellular] -> acetyl-CoA [cytosol] + leukotriene E4 [cytosol]
   Genes: LPCAT4

1196. (No45)
   pmet_HMR_1088 [cytosol] + 9.4162e-06 prot_Q8IUH4 [extracellular] -> acetyl-CoA [cytosol] + leukotriene E4 [cytosol]
   Genes: ZDHHC13

1197. (No46)
   pmet_HMR_1088 [cytosol] + 9.4162e-06 prot_Q8N966 [extracellular] -> acetyl-CoA [cytosol] + leukotriene E4 [cytosol]
   Genes: ZDHHC22

1198. (No47)
   pmet_HMR_1088 [cytosol] + 9.4162e-06 prot_Q96T53 [extracellular] -> acetyl-CoA [cytosol] + leukotriene E4 [cytosol]
   Genes: MBOAT4

1199. (No48)
   pmet_HMR_1088 [cytosol] + 9.4162e-06 prot_Q5W0Z9 [extracellular] -> acetyl-CoA [cytosol] + leukotriene E4 [cytosol]
   Genes: ZDHHC20

1200. (No49)
   pmet_HMR_1088 [cytosol] + 9.4162e-06 prot_Q6ZPD8 [extracellular] -> acetyl-CoA [cytosol] + leukotriene E4 [cytosol]
   Genes: DGAT2L6

1201. (No50)
   pmet_HMR_1088 [cytosol] + 9.4162e-06 prot_Q8IYP9 [extracellular] -> acetyl-CoA [cytosol] + leukotriene E4 [cytosol]
   Genes: ZDHHC23

1202. (No51)
   pmet_HMR_1088 [cytosol] + 9.4162e-06 prot_Q86VE3 [extracellular] -> acetyl-CoA [cytosol] + leukotriene E4 [cytosol]
   Genes: SATL1